seed:Lysine Biosynthesis DAP Pathway/Aspartate to Diaminoheptanedioate in Escherichia coli K-12
Subsystem of Escherichia coli str. K-12 substr. MG1655 merged with RP_model_1_1 (brsynth/rptools), a genome-scale metabolic model of Escherichia coli K-12. It holds 7 reactions and 9 genes.
The model file names no subsystems; reactions are grouped by the subsystem or pathway that their identifiers have in BiGG, VMH, KEGG or MetaCyc, so a group may be only a fragment of its pathway.

- 4-phospho-L-aspartate + ADP <-> ATP + L-aspartate in the cytoplasm. R1F73F81 (EC 2.7.2.4), encoded by AK1H_ECOLI or AK2H_ECOLI or AK3_ECOLI.
- N-succinyl-LL-2,6-diaminopimelate + 2-oxoglutarate <-> L-2-succinylamino-6-oxopimelate + L-glutamate in the cytoplasm. R3AA50A02 (EC 2.6.1.17), encoded by ARGD_ECOLI.
- N-succinyl-LL-2,6-diaminopimelate + H2O -> succinate + LL-2,6-diaminopimelate in the cytoplasm. R49A140F5 (EC 3.5.1.18), encoded by DAPE_ECOLI.
- meso-2,6-diaminopimelate <-> LL-2,6-diaminopimelate in the cytoplasm. R7177CB18 (EC 5.1.1.7), encoded by DAPF_ECOLI.
- H(+) + 4-phospho-L-aspartate + NADPH <-> L-aspartate 4-semialdehyde + NADP(+) + phosphate in the cytoplasm. RBA7B9632 (EC 1.2.1.11), encoded by DHAS_ECOLI.
- H(+) + meso-2,6-diaminopimelate -> CO2 + L-lysine in the cytoplasm. RF617B30E (EC 4.1.1.20), encoded by DCDA_ECOLI.
- H2O + (S)-2,3,4,5-tetrahydrodipicolinate + succinyl-CoA -> CoA + L-2-succinylamino-6-oxopimelate in the cytoplasm. RFFDD1B42 (EC 2.3.1.117), encoded by DAPD_ECOLI.